Organism: Rattus norvegicus
Category: Metabolic

## Description
A triglyceride (TG, triacylglycerol, TAG, or triacylglyceride) is an ester derived from glycerol and three fatty acids. Triglycerides are the main constituents of body fat in humans and other animals, as well as vegetable fat. They are also present in the blood to enable the bidirectional transference of adipose fat and blood glucose from the liver, and are a major component of human skin oils (Wikipedia). De novo biosynthesis of triglycerides is also known as the phosphatidic acid pathway, and it is mainly associated with the liver and adipose tissue. All membrane-localized enzymes are coloured dark green in the image. First, dihydroxyacetone phosphate (or glycerone phosphate) from glycolysis is used by the cytosolic enzyme glycerol-3-phosphate dehydrogenase [NAD(+)] to synthesize sn-glycerol 3-phosphate. Second, the mitochondrial outer membrane enzyme glycerol-3-phosphate acyltransferase esterifies an acyl-group to the sn-1 position of sn-glycerol 3-phosphate to form 1-acyl-sn-glycerol 3-phosphate (lysophosphatidic acid or LPA). The next three steps are localized to the endoplasmic reticulum membrane. The enzyme 1-acyl-sn-glycerol-3-phosphate acyltransferase converts LPA into phosphatidic acid (1,2-diacyl-sn-glycerol 3-phosphate) by esterifying an acyl-group to the sn-2 position of the glycerol backbone. Next, magnesium-dependent phosphatidate phosphatase catalyzes the conversion of phosphatidic acid into diacylglycerol. Last, the enzyme diacylglycerol O-acyltransferase synthesizes triacylglycerol from diacylglycerol and a fatty acyl-CoA.

## Steps
1. NADH + Dihydroxyacetone phosphate + Hydrogen Ion => NAD + Glycerol 3-phosphate; catalyst: Glycerol-3-phosphate dehydrogenase [NAD(+)], cytoplasmic (Gpd1l)
2. Linoleoyl-CoA + Glycerol 3-phosphate => Coenzyme A + LPA(18:2(9Z,12Z)/0:0); catalyst: Glycerol-3-phosphate acyltransferase 2, mitochondrial (Gpat2)
3. Transport: LPA(18:2(9Z,12Z)/0:0) [Mitochondrial Outer Membrane] => LPA(18:2(9Z,12Z)/0:0) [Endoplasmic Reticulum Membrane]
4. LPA(18:2(9Z,12Z)/0:0) + Erucoyl-CoA => Coenzyme A + PA(18:2(9Z,12Z)/22:1(13Z)); catalyst: 1-acylglycerol-3-phosphate O-acyltransferase 1
5. Water + PA(18:2(9Z,12Z)/22:1(13Z)) => DG(18:2(9Z,12Z)/22:1(13Z)/0:0) + Phosphate; catalyst: Lipin 2
6. DG(18:2(9Z,12Z)/22:1(13Z)/0:0) + Docosadienoyl-CoA => Coenzyme A + TG(18:2(9Z,12Z)/22:1(13Z)/22:2(13Z,16Z)); catalyst: Diacylglycerol O-acyltransferase (Dgat1)

## Linked pathways
Glycolysis via Dihydroxyacetone phosphate

## Proteins
Glycerol-3-phosphate dehydrogenase [NAD(+)] (Gpd1l, D3ZAP9); Glycerol-3-phosphate acyltransferase 2, mitochondrial (Gpat2, D3ZI76); 1-acylglycerol-3-phosphate O-acyltransferase 1; Lipin 2; Diacylglycerol O-acyltransferase 1 (Dgat1, Q9ERM3)

## Metabolites
Coenzyme A; DG(18:2(9Z,12Z)/22:1(13Z)/0:0); Dihydroxyacetone phosphate; Docosadienoyl-CoA; Erucoyl-CoA; Glycerol 3-phosphate; Hydrogen Ion; LPA(18:2(9Z,12Z)/0:0); Linoleoyl-CoA; NAD; NADH; PA(18:2(9Z,12Z)/22:1(13Z)); Phosphate; TG(18:2(9Z,12Z)/22:1(13Z)/22:2(13Z,16Z)); Water

Pathway: De Novo Triacylglycerol Biosynthesis TG(18:2(9Z,12Z)/22:1(13Z)/22:2(13Z,16Z)) (SMP0090848, PW091868)